One subsystem of EMBL GEMs Kocuria palustris MU14 1, a genome-scale metabolic model of Kocuria palustris MU14 1: 10 reactions and 4 genes.
The model file names no subsystems; reactions are grouped by the subsystem or pathway that their identifiers have in BiGG, VMH, KEGG or MetaCyc, so a group may be only a fragment of its pathway.

- 2 Undecaprenyl-diphospho-N-acetylmuramoyl-(N-acetylglucosamine)-L-ala-D-glu-meso-2,6-diaminopimeloyl-D-ala-D-ala [cytosol] => 2 H+ [cytosol] + 2 Undecaprenyl diphosphate [cytosol] + Two linked disacharide pentapeptide murein units (uncrosslinked, middle of chain) [periplasm]. Murein polymerizing transglycosylase, encoded by WP_053446755.1 or WP_053447885.1 or (murJ and WP_053447885.1).
- Two linked disacharide pentapeptide murein units (uncrosslinked, middle of chain) => D-Alanine + Two disacharide linked murein units, pentapeptide crosslinked tetrapeptide (A2pm->D-ala) (middle of chain) in the periplasm. Murein crosslinking transpeptidase 1A:(A2pm->D-ala) (periplasm), encoded by WP_053446755.1 or WP_053447885.1.
- H2O + Two disacharide linked murein units, pentapeptide crosslinked tetrapeptide (A2pm->D-ala) (middle of chain) => D-Alanine + Two disacharide linked murein units, tetrapeptide corsslinked tetrapeptide (A2pm->D-ala) (middle of chain) in the periplasm. Murein D,D-carboxypeptidase (murein5px4p) (periplasm) (EC 3.4.16.4), encoded by WP_053446819.1.
- Two linked disacharide pentapeptide murein units (uncrosslinked, middle of chain) => D-Alanyl-D-alanine + Two disacharide linked murein units, pentapeptide corsslinked tripeptide (A2pm->A2pm) (middle of chain) in the periplasm. Murein crosslinking transpeptidase 1B:(A2pm->A2pm) (periplasm), encoded by WP_053446755.1 or WP_053447885.1.
- H2O + Two disacharide linked murein units, pentapeptide corsslinked tripeptide (A2pm->A2pm) (middle of chain) => D-Alanyl-D-alanine + Two disacharide linked murein units, tripeptide crosslinked tripeptide (A2pm->A2pm) (middle of chain) in the periplasm. Murein L,D-carboxypeptidase (murein5px3p) (periplasm) (EC 3.4.17.13), no gene assigned.
- H2O + Two linked disacharide pentapeptide murein units (uncrosslinked, middle of chain) => D-Alanine + Two linked disacharide pentapeptide and tetrapeptide murein units (uncrosslinked, middle of chain) in the periplasm. Murein D,D-carboxypeptidase (murein5p5p) (periplasm) (EC 3.4.16.4), encoded by WP_053446819.1.
- H2O + Two linked disacharide pentapeptide and tetrapeptide murein units (uncrosslinked, middle of chain) => D-Alanine + Two linked disacharide tetrapeptide murein units (uncrosslinked, middle of chain) in the periplasm. Murein D,D-carboxypeptidase (murein5p4p) (periplasm) (EC 3.4.16.4), encoded by WP_053446819.1.
- Undecaprenyl-diphospho-N-acetylmuramoyl-(N-acetylglucosamine)-L-ala-D-glu-meso-2,6-diaminopimeloyl-D-ala-D-ala [cytosol] + Two linked disacharide pentapeptide murein units (uncrosslinked, middle of chain) [periplasm] => H+ [cytosol] + Undecaprenyl diphosphate [cytosol] + Three linked disacharide pentapeptide murein units (uncrosslinked, middle of chain) [periplasm]. Murein polymerizing transglycosylase 2 (three linked units), encoded by WP_053447885.1 or (murJ and WP_053447885.1).
- Three linked disacharide pentapeptide murein units (uncrosslinked, middle of chain) => 2 D-Alanine + Three disacharide linked murein units (pentapeptide crosslinked tetrapeptide (A2pm->D-ala) tetrapeptide corsslinked tetrapeptide (A2pm->D-ala)) (middle of chain) in the periplasm. Murein crosslinking transpeptidase 1A:(A2pm->D-ala) (periplasm), encoded by WP_053446755.1 or WP_053447885.1.
- H2O + Three disacharide linked murein units (pentapeptide crosslinked tetrapeptide (A2pm->D-ala) tetrapeptide corsslinked tetrapeptide (A2pm->D-ala)) (middle of chain) => D-Alanine + Three disacharide linked murein units (tetrapeptide crosslinked tetrapeptide (A2pm->D-ala) & tetrapeptide corsslinked tetrapeptide (A2pm->D-ala)) (middle of chain) in the periplasm. Murein D,D-carboxypeptidase (murein5px4px4p) (periplasm) (EC 3.4.16.4), encoded by WP_053446819.1.

Genes: WP_053446755.1, WP_053447885.1, WP_053446819.1, murJ

Subsystem: Murein Biosynthesis